One subsystem of AGORA2 Escherichia coli E1167, a genome-scale metabolic model of Escherichia coli E1167, version 2.01: 29 reactions and 41 genes.

reaction | equation | compartment | EC | gene rule | PMID
homoserine O-succinyltransferase | L-homoserine + Succinyl-CoA => CoA + O-Succinyl-L-homoserine | cytosol | 2.3.1.46 | 656372.3.1292.peg | -
O-succinylhomoserine lyase reversible | L-cysteine + O-Succinyl-L-homoserine <=> L-cystathionine + H+ + Succinate | cytosol | 4.2.99.9 | ERBG_RS00660 or WP_001297633.1 | -
cystathionine b-lyase | L-cystathionine + H2O => L-homocysteine + Ammonium + Pyruvate | cytosol | 4.4.1.8 | 656372.3.429_18.peg | -
Cystathionine Beta-Synthase | L-homocysteine + L-serine => L-cystathionine + H2O | cytosol | 4.2.1.22 | 656372.3.2037_7.peg or 656372.3.2043_5.peg | -
Methionine Synthase | 5-Methyltetrahydrofolate + L-homocysteine => H+ + L-methionine + 5,6,7,8-Tetrahydrofolate | cytosol | 2.1.1.13 | 656372.3.1299.peg | -
Methionine Adenosyltransferase | ATP + H2O + L-methionine => S-Adenosyl-L-methionine + phosphate + Diphosphate | cytosol | 2.5.1.6 | ERBG_RS25280 or ERBG_RS21160 | -
Methyltransferase | 5 Methyltetrahydropteroyltri L glutamate + S-Adenosyl-L-homocysteine + H+ <=> S-Adenosyl-L-methionine + Tetrahydropteroyltri L glutamate | cytosol | 2.1.1.- | ERBG_RS01820 or WP_000153979.1 | -
S-adenosyl-L-methionine:(S)-coclaurine-N-methyltransferase | S-Adenosyl-L-methionine + (S)-Coclaurine <=> S-Adenosyl-L-homocysteine + H+ + (S)-N-Methylcoclaurine | cytosol | - | WP_001286556.1 or ERBG_RS19190 | -
S-adenosylhomocysteine nucleosidase reversible | S-Adenosyl-L-homocysteine + H2O <=> Adenine + S-Ribosyl-L-homocysteine | cytosol | 3.2.2.9 | ERBG_RS14095 and ERBG_RS14095 | -
S-ribosylhomocysteine cleavage enzyme | S-Ribosyl-L-homocysteine => 4,5-dihydroxy-2,3-pentanedione + L-homocysteine | cytosol | 4.4.1.21 | ERBG_RS22425 or WP_001130207.1 | -
5 methyltetrahydropteroyltriglutamate homocysteine S methyltransferase | 5 Methyltetrahydropteroyltri L glutamate + L-homocysteine => L-methionine + Tetrahydropteroyltri L glutamate | cytosol | 2.1.1.14 | 656372.3.4421_18.peg | -
methionine g lyase | H2O + L-methionine => 2-Oxobutanoate + Methanethiol + Ammonium | cytosol | 4.4.1.11 | ERBG_RS17405 | -
O-succinylhomoserine lyase (elimination), reversible | H2O + O-Succinyl-L-homoserine <=> 2-Oxobutanoate + H+ + Ammonium + Succinate | cytosol | 4.2.99.9 | WP_001297633.1 or ERBG_RS00660 | -
L-methionine methanethiol-lyase | L-methionine <=> 2-Aminobut-2-enoate + Methanethiol | cytosol | - | ERBG_RS17405 | -
L-methionine-S-oxide reductase, reversible | L-Methionine Sulfoxide + Reduced thioredoxin <=> H2O + L-methionine + Oxidized thioredoxin | cytosol | 1.8.4.13, 1.8.4.14 | ERBG_RS15565 | -
cysteine synthase (Thiosulfate) | O-Acetyl-L-serine + Reduced thioredoxin + thiosulfate(2-) <=> Acetate + L-cysteine + H+ + Sulfite + Oxidized thioredoxin | cytosol | 2.5.1.47 | ERBG_RS13060 | -
Cysteine Desulfhydrase | L-cysteine + H2O => Hydrogen sulfide + Ammonium + Pyruvate | cytosol | 4.4.1.1 | ERBG_RS20750 or WP_001315867.1 | -
cysteine synthase | O-Acetyl-L-serine + Hydrogen sulfide => Acetate + L-cysteine + H+ | cytosol | 2.5.1.47 | 656372.3.2037_7.peg or 656372.3.2043_5.peg | -
Cysteine Transaminase | 2-Oxoglutarate + L-cysteine <=> L-glutamate + 3-mercaptopyruvate | cytosol | 2.6.1.1, 2.6.1.3 | WP_000612044.1 | -
2-keto-4-methylthiobutyrate transamination | 2-keto-4-methylthiobutyrate + L-glutamate => 2-Oxoglutarate + L-methionine | cytosol | 2.6.1.5, 2.6.1.57 | ERBG_RS06330 | -
3-Mercaptopyruvate:Cyanide Sulfurtransferase | 3-mercaptopyruvate + Sulfite => Pyruvate + thiosulfate(2-) | cytosol | 2.8.1.2 | ERBG_RS03975 or WP_000951213.1 | -
3-sulfolactate bisulfite-lyase | 3-Sulfolactate <=> H+ + Pyruvate + Sulfite | cytosol | - | WP_001237796.1 or ERBG_RS18685 | -
3-Mercaptolactate:NAD+ Oxidoreductase | 3-Mercaptolactate + NAD+ <=> H+ + 3-mercaptopyruvate + NADH | cytosol | 1.1.1.27 | ERBG_RS02440 | -
3-Mercaptopyruvate Sulfurtransferase | hydrogen cyanide + 3-mercaptopyruvate => H+ + Pyruvate + thiocyanate | cytosol | 2.8.1.2 | ERBG_RS03975 or WP_000951213.1 | -
O-Acetyl-L-homoserine succinate-lyase (adding cysteine) | O-Acetyl-L-homoserine + L-cysteine => Acetate + L-cystathionine + H+ | cytosol | 2.5.1.48 | 656372.3.4658.peg | -
S-adenosyl-L-methionine:S-adenosyl-L-methionine 3-amino-3-carboxypropyltransferase | 3 S-Adenosyl-L-methionine <=> 3 5-Methylthioadenosine + 4 H+ + Nicotianamine | cytosol | - | ERBG_RS13060 | -
RE3009C | Phosphoadenosine phosphosulfate + Reduced thioredoxin => 2 H+ + adenosine 3,5-bismonophosphate(4-) + Sulfite + Oxidized thioredoxin | cytosol | - | (ERBG_RS22035 and unknown gene) or (WP_000534648.1 or WP_000526503.1 or WP_000213028.1) | -
Serine acetyltransferase (EC 2.3.1.30) | Acetyl-CoA + L-serine => O-Acetyl-L-serine + CoA | cytosol | 2.3.1.30 | 656372.3.3162_4.peg or 656372.3.4267_1.peg | -
L-Serine Ammonia-Lyase Ec:4.3.1.17 | L-serine => Ammonium + Pyruvate | cytosol | 4.3.1.17 | WP_000624298.1 or WP_000622115.1 or ((ERBG_RS20265 or ERBG_RS21860 or ERBG_RS17915) and (ERBG_RS21860 or ERBG_RS17915 or ERBG_RS20265)) | -

Genes: ERBG_RS01820, WP_000153979.1, ERBG_RS14095, WP_001286556.1, ERBG_RS19190, ERBG_RS13060, ERBG_RS20750, WP_001315867.1, 656372.3.2037_7.peg, 656372.3.2043_5.peg, WP_000612044.1, 656372.3.429_18.peg, ERBG_RS03975, WP_000951213.1, 656372.3.1292.peg, ERBG_RS02440, ERBG_RS25280, ERBG_RS21160, 656372.3.4658.peg, ERBG_RS17405, 656372.3.1299.peg, ERBG_RS15565, 656372.3.4421_18.peg, ERBG_RS22035, WP_000534648.1, WP_000526503.1, WP_000213028.1, ERBG_RS22425, WP_001130207.1, 656372.3.3162_4.peg, 656372.3.4267_1.peg, ERBG_RS00660, WP_001297633.1, WP_001237796.1, ERBG_RS18685, ERBG_RS06330, WP_000624298.1, WP_000622115.1, ERBG_RS20265, ERBG_RS21860, ERBG_RS17915

Subsystem: Methionine and cysteine metabolism